One subsystem of Model Exported from COBRA Toolbox (emilpaulitz/PCM), a genome-scale metabolic model of an organism or community that the file does not name: 8 reactions and 8 genes.

1. ATP:L-aspartate 4-phosphotransferase, EC 2.7.2.4
   Adenosine 5-triphosphate + Aspartate -> Adenosine 5-diphosphate + Aspartyl-4-phosphate  (chloroplast)
   Genes: ATBay_0_1G38120 or ATBay_0_3G11100 or ATBay_0_4G26840 or ATBay_0_5G21080
   Rhea 23776, 23777; KEGG R00480; MetaNetX MNXR96085

2. L-Aspartate-4-semialdehyde:NADP+ oxidoreductase (phosphorylating), EC 1.2.1.11
   Nicotinamide adenine dinucleotide phosphate + Orthophosphate + Aspartate 4-semialdehyde <-> Nicotinamide adenine dinucleotide phosphate - reduced + H+, proton + Aspartyl-4-phosphate  (chloroplast)
   Rhea 24284, 24285; KEGG R02291; MetaNetX MNXR96039

3. L-Homoserine:NAD+ oxidoreductase, EC 1.1.1.3
   Nicotinamide adenine dinucleotide + Homoserine <-> Nicotinamide adenine dinucleotide - reduced + H+, proton + Aspartate 4-semialdehyde  (chloroplast)
   Genes: ATBay_0_1G38120 or ATBay_0_4G26840
   Rhea 15757, 15758; KEGG R01773; MetaNetX MNXR100735

4. L-homoserine:NADP+ oxidoreductase, EC 1.1.1.3
   Nicotinamide adenine dinucleotide phosphate + Homoserine <-> Nicotinamide adenine dinucleotide phosphate - reduced + H+, proton + Aspartate 4-semialdehyde  (chloroplast)
   Genes: ATBay_0_1G38120 or ATBay_0_4G26840
   Rhea 15761, 15762; KEGG R01775; MetaNetX MNXR100734

5. 2,3,4,5-tetrahydrodipicolinate:NAD+ 4-oxidoreductase, EC 1.17.1.8
   H2O, water + Nicotinamide adenine dinucleotide + 2,3,4,5-Tetrahydrodipicolinate <-> Nicotinamide adenine dinucleotide - reduced + H+, proton + (2S,4S)-4-Hydroxy-2,3,4,5-tetrahydrodipicolinate  (chloroplast)
   Genes: ATBay_0_2G43370 or ATBay_0_3G55350
   Rhea 35323, 35324; KEGG R04198; MetaNetX MNXR108727

6. 2,3,4,5-tetrahydrodipicolinate:NADP+ 4-oxidoreductase, EC 1.17.1.8
   H2O, water + Nicotinamide adenine dinucleotide phosphate + 2,3,4,5-Tetrahydrodipicolinate <-> Nicotinamide adenine dinucleotide phosphate - reduced + H+, proton + (2S,4S)-4-Hydroxy-2,3,4,5-tetrahydrodipicolinate  (chloroplast)
   Genes: ATBay_0_2G43370 or ATBay_0_3G55350
   Rhea 35331, 35332; KEGG R04199; MetaNetX MNXR148597

7. LL-2,6-diaminoheptanedioate:2-oxoglutarate aminotransferase, EC 2.6.1.83
   alpha-Ketoglutarate, 2-Oxoglutarate + Diaminopimelate <-> H2O, water + Glutamate + H+, proton + 2,3,4,5-Tetrahydrodipicolinate  (chloroplast)
   Genes: ATBay_0_4G40700
   Rhea 23988, 23989; KEGG R07613; MetaNetX MNXR97144

8. LL-2,6-Diaminoheptanedioate 2-epimerase, EC 5.1.1.7
   Diaminopimelate <-> meso-Diaminopimelate  (chloroplast)
   Genes: ATBay_0_3G49460
   Rhea 15393, 15394; KEGG R02735; MetaNetX MNXR97143

Genes: ATBay_0_1G38120, ATBay_0_3G11100, ATBay_0_4G26840, ATBay_0_5G21080, ATBay_0_3G49460, ATBay_0_2G43370, ATBay_0_3G55350, ATBay_0_4G40700

Subsystem: Lysine biosynthesis